One subsystem of agita_genomic (mishakula-group/Dechloromonas_agitata_GSM), a genome-scale metabolic model of an organism or community that the file does not name: 3 reactions and 2 genes.

1. Uroporphyrinogen-III carboxy-lyase, EC 4.1.1.37
   4 H+-c0 + UroporphyrinogenIII-c0 => 4 CO2-c0 + CoproporphyrinogenIII-c0  (cytosol)
   Genes: NZ_KI912532_1_848240_847203

2. Coproporphyrinogen:oxygen oxidoreductase(decarboxylating), EC 1.3.3.3
   2 H+-c0 + O2-c0 + CoproporphyrinogenIII-c0 => 2 H2O-c0 + 2 CO2-c0 + ProtoporphyrinogenIX-c0  (cytosol)
   Genes: NZ_KI912532_1_1439519_1438626

3. coproporphyrinogen oxidase, EC 1.3.3.3
   2 H+-c0 + 2 O2-c0 + CoproporphyrinogenIII-c0 => 2 CO2-c0 + 2 H2O2-c0 + ProtoporphyrinogenIX-c0  (cytosol)
   Genes: NZ_KI912532_1_1439519_1438626

Subsystem: heme b biosynthesis V (aerobic)